One subsystem of AGORA2 Escherichia coli 2726800, a genome-scale metabolic model of Escherichia coli 2726800, version 2.01: 16 reactions and 18 genes.

1. ATP:2-deoxy-5-hydroxymethylcytidine-5-diphosphate phosphotransferase
   2-Deoxy-5-hydroxymethylcytidine-5-diphosphate + ATP <-> 2-Deoxy-5-hydroxymethylcytidine-5-triphosphate + ADP  (cytosol)
   Genes: WP_000963837.1

2. Cytosine Deaminase, EC 3.5.4.1
   cytosine + H2O + H+ -> Ammonium + uracil  (cytosol)
   Genes: WP_001299008.1 or EC2726800_RS02690

3. Pyrimidine-Nucleoside Phosphorylase (Uracil), EC 2.4.2.2, 2.4.2.3
   phosphate + Uridine <-> alpha-D-Ribose 1-phosphate + uracil  (cytosol)
   Genes: WP_000045177.1 or EC2726800_RS23445

4. dCTP aminohydrolase (dUMP-forming)
   dCTP + 2 H2O -> dUMP + Ammonium + Diphosphate  (cytosol)
   Genes: EC2726800_RS13690 or WP_000553555.1

5. 5-Nucleotidase (dUMP), EC 3.1.3.5, 3.1.3.89
   dUMP + H2O -> Deoxyuridine + phosphate  (cytosol)
   Genes: EC2726800_RS03415 or EC2726800_RS17540

6. Dihydropyrimidinase (5, 6-Dihydrouracil), EC 3.5.2.2
   5,6-dihydrouracil + H2O -> N-carbamoyl-beta-alaninate + H+  (cytosol)
   Genes: EC2726800_RS25160

7. Dihydropyrimidinase (Dihydrothymine), EC 3.5.2.2
   5,6-dihydrothymine + H2O -> 3-Ureidoisobutyrate + H+  (cytosol)
   Genes: EC2726800_RS25160

8. DUTP Diphosphatase, EC 3.6.1.-, 3.6.1.23, 3.6.1.9
   dUTP + H2O -> dUMP + H+ + Diphosphate  (cytosol)
   Genes: (EC2726800_RS22365 or WP_000976070.1) or (WP_000892317.1 or WP_001437816.1 or EC2726800_RS19275)

9. 5-Methylcytosine aminohydrolase, EC 3.5.4.1
   5-Methylcytosine + H2O + H+ -> Ammonium + Thymine  (cytosol)
   Genes: EC2726800_RS02690 or WP_001299008.1

10. Thymidine Phosphorylase, EC 2.4.2.2, 2.4.2.4
   phosphate + Thymidine <-> 2-Deoxy-D-ribose 1-phosphate + Thymine  (cytosol)
   Genes: EC2726800_RS00675 or WP_001508320.1

11. 5-Nucleotidase (UMP), EC 3.1.3.5
   H2O + UMP -> phosphate + Uridine  (cytosol)
   Genes: EC2726800_RS03415

12. 5-Nucleotidase (dCMP), EC 3.1.3.5, 3.1.3.89
   dCMP + H2O -> Deoxycytidine + phosphate  (cytosol)
   Genes: EC2726800_RS03415

13. Deoxycytidine Deaminase, EC 3.5.4.5
   Deoxycytidine + H2O + H+ -> Deoxyuridine + Ammonium  (cytosol)
   Genes: (WP_000553555.1 or EC2726800_RS13690) or EC2726800_RS03645

14. 5-Nucleotidase (CMP), EC 3.1.3.5, 3.1.3.91
   CMP + H2O -> Cytidine + phosphate  (cytosol)
   Genes: EC2726800_RS03415

15. Cytidine Deaminase, EC 3.5.4.5
   Cytidine + H2O + H+ -> Ammonium + Uridine  (cytosol)
   Genes: (EC2726800_RS13690 or WP_000553555.1) or EC2726800_RS03645

16. 5-Nucleotidase (dTMP), EC 3.1.3.35, 3.1.3.5, 3.1.3.89
   dTMP + H2O -> phosphate + Thymidine  (cytosol)
   Genes: EC2726800_RS03415

Genes: WP_000963837.1, WP_001299008.1, EC2726800_RS02690, EC2726800_RS13690, WP_000553555.1, EC2726800_RS03645, EC2726800_RS25160, EC2726800_RS22365, WP_000976070.1, WP_000892317.1, WP_001437816.1, EC2726800_RS19275, EC2726800_RS03415, EC2726800_RS17540, WP_000045177.1, EC2726800_RS23445, EC2726800_RS00675, WP_001508320.1

Subsystem: Pyrimidine catabolism